Mpul_harm (saranicolesousa/S4WC): (aminomethyl)phosphonate degradation
Organism: an organism or community that the file does not name
3 reactions and 1 gene.
The model file names no subsystems; reactions are grouped by the subsystem or pathway that their identifiers have in BiGG, VMH, KEGG or MetaCyc, so a group may be only a fragment of its pathway.

reaction | equation | compartment | EC | gene rule | PMID
UF01821_C: diphosphate phosphohydrolase (3.6.1.1) | H2O + diphosphate(3-) => H+ + 2 phosphate | cytosol | 3.6.1.1 | QBM90569.1 | -
UF01821_M: diphosphate phosphohydrolase (3.6.1.1) | H2O + diphosphate(3-) => H+ + 2 phosphate | mitochondrion | 3.6.1.1 | QBM90569.1 | -
UF01821_R: diphosphate phosphohydrolase (3.6.1.1) | H2O + diphosphate(3-) => H+ + 2 phosphate | endoplasmic reticulum | 3.6.1.1 | QBM90569.1 | -